Reactions with no subsystem in an organism or community that the file does not name (part 4 of 4)
Subsystem of allOutput (diCenzo-GC/S_meliloti_pSymA_swapping), a genome-scale metabolic model of an organism or community that the file does not name. It holds 452 reactions and 316 genes.

- NADPH + H+ + 3-oxo-cis-palm-9-eoyl-[acyl-carrier protein] <=> NADP + (R)-3-hydroxy-cis-palm-9-eoyl-[acyl-carrier protein] in the cytosol. 3-oxoacyl-[acyl-carrier-protein] reductase (n-C16:1) (EC 1.1.1.100), encoded by Annotated_BL225C.CDS.11561.
- (R)-3-hydroxy-cis-palm-9-eoyl-[acyl-carrier protein] <=> H2O + cpdNFIM1 in the cytosol. 3-hydroxyacyl-[acyl-carrier-protein] dehydratase (n-C16:1), encoded by Annotated_BL225C.CDS.11561.
- ATP + heptosyl-heptosyl-kdo2-lipidA => ADP + phospho-heptosyl-heptosyl-kdo2-lipidA in the cytosol. LPS heptose kinase I (LPS core synthesis), encoded by unknown gene.
- ADP-L-glycero-D-manno-heptose + phospho-heptosyl-heptosyl-kdo2-lipidA => ADP + heptosyl-phospho-heptosyl-heptosyl-kdo2-lipidA in the cytosol. heptosyltransferase III (LPS core synthesis), encoded by unknown gene.
- ATP + heptosyl-phospho-heptosyl-heptosyl-kdo2-lipidA => ADP + phospho-heptosyl-phospho-heptosyl-heptosyl-kdo2-lipidA in the cytosol. LPS heptose kinase II (LPS core synthesis), encoded by unknown gene.
- CMP-KDO + phospho-heptosyl-phospho-heptosyl-heptosyl-kdo2-lipidA => CMP + kdo-phospho-heptosyl-phospho-heptosyl-heptosyl-kdo2-lipidA in the cytosol. 3-deoxy-D-manno-octulosonic acid transferase III (LPS core biosynthesis), encoded by unknown gene.
- kdo-phospho-heptosyl-phospho-heptosyl-heptosyl-kdo2-lipidA + dTDP-rhamnose => inner core oligosaccharide lipid A + dTDP in the cytosol. rhamnosyltransferase I (LPS core biosynthesis), encoded by unknown gene.
- NAD + TTP <=> NADP + dTDP in the cytosol. NAD kinase (dTTP) (EC 2.7.1.23), encoded by Annotated_BL225C.CDS.8098.
- UDP-glucose + inner core oligosaccharide lipid A => UDP + glucosyl-inner core oligosaccharide lipid A in the cytosol. glucosyltransferase I (LPS core synthesis), encoded by Annotated_BL225C.CDS.8377 or Annotated_BL225C.CDS.8378 or Annotated_BL225C.CDS.8379.
- UDP-glucose + glucosyl-inner core oligosaccharide lipid A => UDP + galactosyl-glucosyl-inner core oligosaccharide lipid A in the cytosol. galactosyltransferase I (LPS core synthesis), encoded by unknown gene.
- UDP-glucose + galactosyl-glucosyl-inner core oligosaccharide lipid A => UDP + glucosyl-galactosyl-glucosyl-inner core oligosaccharide lipid A in the cytosol. glucosyltransferase II (LPS core synthesis), encoded by Annotated_BL225C.CDS.8377 or Annotated_BL225C.CDS.8378 or Annotated_BL225C.CDS.8379.
- UDP-glucose + glucosyl-galactosyl-glucosyl-inner core oligosaccharide lipid A => UDP + glucosyl-glucosyl-galactosyl-glucosyl-inner core oligosaccharide lipid A in the cytosol. glucosyltransferase III (LPS core synthesis), encoded by Annotated_BL225C.CDS.8377 or Annotated_BL225C.CDS.8378 or Annotated_BL225C.CDS.8379.
- ADP-L-glycero-D-manno-heptose + glucosyl-glucosyl-galactosyl-glucosyl-inner core oligosaccharide lipid A => core oligosaccharide lipid A + ADP in the cytosol. heptosyltransferase IV (LPS core synthesis), encoded by unknown gene.
- H2O + O2 + Urate => CO2 + H2O2 + Allantoin in the cytosol. uricase (EC 1.7.3.3), encoded by Annotated_BL225C.CDS.10195 or Annotated_BL225C.CDS.9362.
- H2O + AIR <=> 2 H+ + Phosphate + 0.5 O2 + Glycolaldehyde + Toxopyrimidine in the cytosol. 4-amino-5-hydroxymethyl-2-methylpyrimidine synthetase, encoded by Annotated_BL225C.CDS.13414.
- Putrescine + S-Adenosyl-L-methionine => Spermidine + CO2 + 5-Methylthioadenosine in the cytosol. Spermidine synthase, encoded by unknown gene.
- O2 + FMNH2 <=> H2O + D-Erythrose4-phosphate + Dimethylbenzimidazole in the cytosol. 5,6-dimethylbenzimidazole synthase, encoded by Annotated_BL225C.CDS.8727.
- UDP-glucose + alpha-D-Galactosyl-diphosphoundecaprenol <=> UDP + cpdEPSi2 in the cytosol. Glucosyltransferase, encoded by Annotated_BL225C.CDS.12318.
- UDP-glucose + cpdEPSi2 <=> UDP + cpdEPSi3 in the cytosol. Glucosyltransferase, encoded by Annotated_BL225C.CDS.12319.
- Acetyl-CoA + cpdEPSi3 <=> CoA + cpdEPSi4 in the cytosol. Acetyltransferase, encoded by Annotated_BL225C.CDS.12332.
- UDP-glucose + cpdEPSi4 <=> UDP + cpdEPSi5 in the cytosol. Glucosyltransferase, encoded by Annotated_BL225C.CDS.12317.
- UDP-glucose + cpdEPSi5 <=> UDP + cpdEPSi6 in the cytosol. Glucosyltransferase, encoded by Annotated_BL225C.CDS.12316.
- UDP-glucose + cpdEPSi6 <=> UDP + cpdEPSi7 in the cytosol. Glucosyltransferase, encoded by Annotated_BL225C.CDS.12327.
- UDP-glucose + cpdEPSi7 <=> UDP + cpdEPSi8 in the cytosol. Glucosyltransferase, encoded by Annotated_BL225C.CDS.12325.
- Succinyl-CoA + cpdEPSi8 <=> UDP + cpdEPSi9 in the cytosol. Succinyltransferase, encoded by Annotated_BL225C.CDS.12321.
- UDP-glucose + cpdEPSi9 <=> UDP + cpdEPSi10 in the cytosol. Glucosyltransferase, encoded by unknown gene.
- H2O + Phosphoenolpyruvate + cpdEPSi10 <=> H+ + Phosphate + cpdEPSi11 in the cytosol. Pyruvyltransferase, encoded by Annotated_BL225C.CDS.12326.
- ATP + D-Chondrosamine => ADP + D-Galactosamine 6-phosphate in the cytosol. Galactosamine kinase, encoded by Annotated_BL225C.CDS.12667.
- H2O + N5-Methyl-L-glutamine <=> L-Glutamate + NH3 + N-Methyl-L-glutamate in the cytosol. N-methyl-L-glutamate synthase, encoded by Annotated_BL225C.CDS.10329 and Annotated_BL225C.CDS.10330 and Annotated_BL225C.CDS.10331.
- H2O + 2 ATP + 2 L-Glutamine + Hydrogenobyrinate <=> PPi + 2 ADP + 2 L-Glutamate + Hydrogenobyrinate diamide in the cytosol. Hydrogenobyrinate  <=> Hydrogenobyrinate a,c diamide, encoded by Annotated_BL225C.CDS.8890.
- NADH + H2O + N-Methyl-L-glutamate <=> NAD + L-Glutamate + Formaldehyde in the cytosol. N-methyl glutamate dehydrogenase, encoded by Annotated_BL225C.CDS.10324 and Annotated_BL225C.CDS.10325 and Annotated_BL225C.CDS.10326 and Annotated_BL225C.CDS.10327.
- L-Glutamine + cpdNAGG <=> L-Glutamate + cpdNAGGA in the cytosol. N-acetylglutaminylglutamine amide synthase, encoded by Annotated_BL225C.CDS.12917.
- ATP + L-Glutamate + 10-Formyltetrahydrofolate => H+ + Phosphate + ADP + 10-Formyl-THF-L-glutamate in the cytosol. 10-Formyltetrahydrofolate:L-glutamate ligase (ADP-forming) (EC 6.3.2.12, 6.3.2.17), encoded by Annotated_BL225C.CDS.10272 and Annotated_BL225C.CDS.10272.
- 2-Oxoglutarate + 4-Hydroxy-L-glutamate <=> L-Glutamate + 4-Hydroxy-2-oxoglutarate in the cytosol. 4-Hydroxy-L-glutamate:2-oxoglutarate aminotransferase (EC 2.6.1.23), encoded by (Annotated_BL225C.CDS.8919 or Annotated_BL225C.CDS.9284 or Annotated_BL225C.CDS.8610 or Annotated_BL225C.CDS.10549 or Annotated_BL225C.CDS.7333 or Annotated_BL225C.CDS.13334 or Annotated_BL225C.CDS.9461 or Annotated_BL225C.CDS.10193) or (Annotated_BL225C.CDS.12093 or Annotated_BL225C.CDS.11462 or Annotated_BL225C.CDS.11393 or Annotated_BL225C.CDS.8354).
- H+ + L-Glutamate + L-3-Cyanoalanine => H2O + CO2 + gamma-Glutamyl-3-aminopropiononitrile in the cytosol. (5-Glutamyl)-peptide:amino-acid 5-glutamyltransferase (EC 2.3.2.2), encoded by Annotated_BL225C.CDS.13445.
- H2O + gly-glu-L <=> L-Glutamate + Glycine in the cytosol. aminopeptidase, encoded by Annotated_BL225C.CDS.10393 or Annotated_BL225C.CDS.11821 or Annotated_BL225C.CDS.7789 or (Annotated_BL225C.CDS.12275 or Annotated_BL225C.CDS.8614) or Annotated_BL225C.CDS.7920.
- H2O + ala-L-glu-L <=> L-Glutamate + L-Alanine in the cytosol. aminopeptidase, encoded by Annotated_BL225C.CDS.10393 or Annotated_BL225C.CDS.11821 or Annotated_BL225C.CDS.7789 or (Annotated_BL225C.CDS.12275 or Annotated_BL225C.CDS.8614) or Annotated_BL225C.CDS.7920.
- H2O + ala-L-asp-L <=> L-Alanine + L-Aspartate in the cytosol. aminopeptidase (EC 3.4.13.18), encoded by Annotated_BL225C.CDS.10393 or Annotated_BL225C.CDS.11821 or Annotated_BL225C.CDS.7789 or (Annotated_BL225C.CDS.12275 or Annotated_BL225C.CDS.8614) or Annotated_BL225C.CDS.7920.
- H2O + H+ + met-L-ala-L <=> L-Alanine + L-Methionine in the cytosol. aminopeptidase, encoded by Annotated_BL225C.CDS.11821 or Annotated_BL225C.CDS.10393 or (Annotated_BL225C.CDS.12275 or Annotated_BL225C.CDS.8614) or Annotated_BL225C.CDS.7920 or Annotated_BL225C.CDS.7789.
- H2O + Ala-Gln <=> L-Glutamine + L-Alanine in the cytosol. aminopeptidase (EC 3.4.13.18), encoded by Annotated_BL225C.CDS.10393 or Annotated_BL225C.CDS.11821 or Annotated_BL225C.CDS.7789 or (Annotated_BL225C.CDS.12275 or Annotated_BL225C.CDS.8614) or Annotated_BL225C.CDS.7920.
- H2O + L-alanylglycine <=> L-Alanine + Glycine in the cytosol. aminopeptidase (EC 3.4.13.18), encoded by Annotated_BL225C.CDS.10393 or Annotated_BL225C.CDS.11821 or Annotated_BL225C.CDS.7789 or (Annotated_BL225C.CDS.12275 or Annotated_BL225C.CDS.8614) or Annotated_BL225C.CDS.7920.
- H2O + Gly-Met <=> Glycine + L-Methionine in the cytosol. aminopeptidase (EC 3.4.13.18), encoded by Annotated_BL225C.CDS.10393 or Annotated_BL225C.CDS.11821 or Annotated_BL225C.CDS.7789 or (Annotated_BL225C.CDS.12275 or Annotated_BL225C.CDS.8614) or Annotated_BL225C.CDS.7920.
- H2O + gly-asp-L <=> L-Aspartate + Glycine in the cytosol. aminopeptidase (EC 3.4.13.18), encoded by Annotated_BL225C.CDS.10393 or Annotated_BL225C.CDS.11821 or Annotated_BL225C.CDS.7789 or (Annotated_BL225C.CDS.12275 or Annotated_BL225C.CDS.8614) or Annotated_BL225C.CDS.7920.
- H2O + gly-asn-L <=> Glycine + L-Asparagine in the cytosol. aminopeptidase, encoded by Annotated_BL225C.CDS.10393 or Annotated_BL225C.CDS.11821 or Annotated_BL225C.CDS.7789 or (Annotated_BL225C.CDS.12275 or Annotated_BL225C.CDS.8614) or Annotated_BL225C.CDS.7920.
- H2O + Gly-Gln <=> L-Glutamine + Glycine in the cytosol. aminopeptidase (EC 3.4.13.18), encoded by Annotated_BL225C.CDS.10393 or Annotated_BL225C.CDS.11821 or Annotated_BL225C.CDS.7789 or (Annotated_BL225C.CDS.12275 or Annotated_BL225C.CDS.8614) or Annotated_BL225C.CDS.7920.
- H2O + Gly-Cys <=> L-Cysteine + Glycine in the cytosol. Gly-Cys aminopeptidase (EC 3.4.11.2), encoded by Annotated_BL225C.CDS.10393 or Annotated_BL225C.CDS.11821 or Annotated_BL225C.CDS.7789 or (Annotated_BL225C.CDS.12275 or Annotated_BL225C.CDS.8614) or Annotated_BL225C.CDS.7920.
- H2O + Gly-Leu <=> L-Leucine + Glycine in the cytosol. Gly-Leu aminopeptidase (EC 3.4.11.2), encoded by Annotated_BL225C.CDS.10393 or Annotated_BL225C.CDS.11821 or Annotated_BL225C.CDS.7789 or (Annotated_BL225C.CDS.12275 or Annotated_BL225C.CDS.8614) or Annotated_BL225C.CDS.7920.
- H2O + Gly-Phe <=> Glycine + L-Phenylalanine in the cytosol. Gly-Phe aminopeptidase (EC 3.4.11.2), encoded by Annotated_BL225C.CDS.10393 or Annotated_BL225C.CDS.11821 or Annotated_BL225C.CDS.7789 or (Annotated_BL225C.CDS.12275 or Annotated_BL225C.CDS.8614) or Annotated_BL225C.CDS.7920.
- H2O + Gly-Tyr <=> L-Tyrosine + Glycine in the cytosol. Gly-Try aminopeptidase (EC 3.4.11.2), encoded by Annotated_BL225C.CDS.10393 or Annotated_BL225C.CDS.11821 or Annotated_BL225C.CDS.7789 or (Annotated_BL225C.CDS.12275 or Annotated_BL225C.CDS.8614) or Annotated_BL225C.CDS.7920.
- ATP + L-Tyrosine + L-Cysteine + 1-deoxy-D-xylulose5-phosphate => H2O + PPi + CO2 + AMP + L-Alanine + 4-Hydroxy-benzylalcohol + 4-Methyl-5--2-phosphoethyl-thiazole in the cytosol. thiazole phosphate synthesis, encoded by Annotated_BL225C.CDS.13412 and Annotated_BL225C.CDS.13411.
- H2O + Ala-His <=> L-Alanine + L-Histidine in the cytosol. aminopeptidase (EC 3.4.13.18), encoded by Annotated_BL225C.CDS.10393 or Annotated_BL225C.CDS.11821 or Annotated_BL225C.CDS.7789 or (Annotated_BL225C.CDS.12275 or Annotated_BL225C.CDS.8614) or Annotated_BL225C.CDS.7920.
- H2O + ala-L-Thr-L <=> L-Threonine + L-Alanine in the cytosol. aminopeptidase, encoded by Annotated_BL225C.CDS.10393 or Annotated_BL225C.CDS.11821 or Annotated_BL225C.CDS.7789 or (Annotated_BL225C.CDS.12275 or Annotated_BL225C.CDS.8614) or Annotated_BL225C.CDS.7920.
- ATP + L-Threonine <=> ADP + L-Threonine phosphate in the cytosol. Threonine phosphate synthase, encoded by unknown gene.
- L-Cysteine => L-Alanine + S in the cytosol. sulphur atom for Fe_S cluster biogenesis, encoded by Annotated_BL225C.CDS.8623.
- 4 Fe2+ + 2 S => cpdFe4S4 in the cytosol. Iron sulfur cluster assembly, encoded by Annotated_BL225C.CDS.8190.
- Mg + Calomide + Oxidized glutathione + H+ + ATP + Molybdate + Homocitrate + cpdFe4S4 + Pyridoxol + hemeO + Thiamin => cpdSymCoF in the cytosol. Symbiosis cofactors, spontaneous (no gene).
- Succinate + Cystathionine <=> L-Cysteine + O-Succinyl-L-homoserine in the cytosol. O-Succinyl-L-homoserine succinate-lyase (adding cysteine) (EC 2.5.1.48), encoded by Annotated_BL225C.CDS.10318 or Annotated_BL225C.CDS.9469 or Annotated_BL225C.CDS.9235.
- Acetyl-CoA + 2 L-Glutamine <=> CoA + H2O + H+ + cpdNAGG in the cytosol. N-acetylglutaminylglutamine synthase, encoded by Annotated_BL225C.CDS.12916.
- NADH + H+ + O2 + (CH3)2NH <=> NAD + H2O + Methanamine + Formaldehyde in the cytosol. dimethylamine monooxygenase, encoded by Annotated_BL225C.CDS.10344 and Annotated_BL225C.CDS.10343 and Annotated_BL225C.CDS.10342 and Annotated_BL225C.CDS.10341.
- NADH + H+ + O2 + Stachydrine <=> NAD + H2O + Formaldehyde + cpdNMLP in the cytosol. Stachydrine N-demethylation, encoded by Annotated_BL225C.CDS.11456 and Annotated_BL225C.CDS.11457 and Annotated_BL225C.CDS.11492.
- H2O + O2 + cpdNMLP <=> H2O2 + L-Proline + Formaldehyde in the cytosol. N-methyl-L-proline N-demethylation, encoded by Annotated_BL225C.CDS.12390.
- CoA + ATP + Malonate => PPi + Malonyl-CoA + AMP in the cytosol. Malonyl-CoA synthetase, encoded by Annotated_BL225C.CDS.11016.
- 12 NADPH + 17 H+ + 6 Malonyl-CoA + Acetyl-CoA => 7 CoA + 12 NADP + 5 H2O + 6 CO2 + Myristic acid in the cytosol. b-ketoacyl synthetase (n-C14:0), encoded by Annotated_BL225C.CDS.10488 or Annotated_BL225C.CDS.7910 or Annotated_BL225C.CDS.7989 or Annotated_BL225C.CDS.8884.
- 15 NADPH + 22 H+ + 8 Malonyl-CoA + Acetyl-CoA => 9 CoA + 15 NADP + 7 H2O + 8 CO2 + octadecenoate in the cytosol. b-ketoacyl synthetase (n-C18:1), encoded by Annotated_BL225C.CDS.10488 or Annotated_BL225C.CDS.7910 or Annotated_BL225C.CDS.7989 or Annotated_BL225C.CDS.8884.
- 2 UDP-N-acetylglucosamine <=> 2 UDP + cpdNFIM2 in the cytosol. N-acetylglucosaminyltransferase, disaccharide, encoded by Annotated_BL225C.CDS.11571.
- UDP-N-acetylglucosamine + cpdNFIM2 <=> UDP + cpdNFIM3 in the cytosol. N-acetylglucosaminyltransferase, trisaccharide, encoded by Annotated_BL225C.CDS.11571.
- UDP-N-acetylglucosamine + cpdNFIM3 <=> UDP + cpdNFIM4 in the cytosol. N-acetylglucosaminyltransferase, tetrasaccharide, encoded by Annotated_BL225C.CDS.11571.
- H2O + cpdNFIM4 <=> H+ + Acetate + cpdNFIM5 in the cytosol. Nod factor backbone deacetylase, encoded by Annotated_BL225C.CDS.11572.
- Citrate <=> Acetate + Oxaloacetate in the cytosol. Citrate oxaloacetate-lyase ((pro-3S)-CH2COO- -->acetate) (EC 4.1.3.6), encoded by Annotated_BL225C.CDS.10080.
- Decanoate + 2 cpdRHBC3 <=> 2 Acetate + cpdRHBC4 in the cytosol. rhizobactin 1021 synthase, encoded by Annotated_BL225C.CDS.10890.
- Acetyl-CoA + cpdNFIM5 <=> CoA + H+ + cpdNFIM6 in the cytosol. Nod factor acetyltransferase, encoded by Annotated_BL225C.CDS.11504.
- NAD + H2O + Phosphonoacetaldehyde <=> NADH + H+ + Fosfonet in the cytosol. phosphonoacetaldehyde dehydrogenase, encoded by Annotated_BL225C.CDS.12419.
- NADPH + H+ + O2 + (CH3)3N <=> NADP + H2O + (CH3)3NO in the cytosol. N,N,N-trimethylamine,NADPH:oxygen oxidoreductase, encoded by Annotated_BL225C.CDS.10345.
- NADPH + O2 + 1,3-Propanediamine <=> NADP + H2O + cpdRHBC1 in the cytosol. 1,3-diaminopropane monooxygenase, encoded by Annotated_BL225C.CDS.10886.
- Acetyl-CoA + cpdRHBC1 <=> CoA + cpdRHBC2 in the cytosol. N4-hydroxy-1-aminopropane O-acetyltransferase, encoded by Annotated_BL225C.CDS.10885.
- Citrate + 2 cpdRHBC2 <=> 2 H2O + cpdRHBC3 in the cytosol. rhizobactin 1021 core synthase, encoded by Annotated_BL225C.CDS.10884 and Annotated_BL225C.CDS.10887.
- 4 H+ + 4 Cytochrome c2+ + O2 <=> 2 H2O + 4 Cytochrome c3+ in the cytosol. Ferrocytochrome-c:oxygen oxidoreductase (EC 1.7.2.1, 1.9.3.1), encoded by ((Annotated_BL225C.CDS.11501 or Annotated_BL225C.CDS.11671 or Annotated_BL225C.CDS.11261) or Annotated_BL225C.CDS.9476 or (Annotated_BL225C.CDS.7661 or Annotated_BL225C.CDS.13199 or Annotated_BL225C.CDS.12452) or Annotated_BL225C.CDS.9478 or (Annotated_BL225C.CDS.7662 or Annotated_BL225C.CDS.12450) or (Annotated_BL225C.CDS.11499 or Annotated_BL225C.CDS.11259 or Annotated_BL225C.CDS.11673) or (Annotated_BL225C.CDS.11260 or Annotated_BL225C.CDS.11672 or Annotated_BL225C.CDS.11500) or (Annotated_BL225C.CDS.11498 or Annotated_BL225C.CDS.11674 or Annotated_BL225C.CDS.11258) or (Annotated_BL225C.CDS.12450 or Annotated_BL225C.CDS.569) or Annotated_BL225C.CDS.9475 or Annotated_BL225C.CDS.9825 or Annotated_BL225C.CDS.9477) or ((Annotated_BL225C.CDS.10639) or (Annotated_BL225C.CDS.10640)).
- Inositol 1-phosphate <=> D-glucose-6-phosphate in the cytosol. 1L-myo-Inositol-1-phosphate lyase (isomerizing), encoded by Annotated_BL225C.CDS.13132.
- Pyrroloquinoline-quinone + Methanol => Formaldehyde + PQQH2 in the cytosol. rxn00847 (EC 1.1.99.8), encoded by Annotated_BL225C.CDS.13200.
- H2O + Cystathionine => Pyruvate + NH3 + Homocysteine in the cytosol. Cystathionine L-homocysteine-lyase (deaminating) (EC 4.4.1.8), encoded by Annotated_BL225C.CDS.8251 or (Annotated_BL225C.CDS.11306).
- H2O + 1,3-Bisphospho-D-glycerate => 2 H+ + Phosphate + 3-Phosphoglycerate in the cytosol. 3-Phospho-D-glyceroyl phosphate phosphohydrolase (EC 3.6.1.7), encoded by Annotated_BL225C.CDS.6804.
- NAD + Dihydrolipoamide <=> NADH + H+ + Lipoamide in the cytosol. Dihydrolipoamide:NAD+ oxidoreductase (EC 1.8.1.4), encoded by Annotated_BL225C.CDS.10009 or Annotated_BL225C.CDS.9898 or Annotated_BL225C.CDS.8219.
- H+ + Tartrate => CO2 + Glycerate in the cytosol. R Tartrate carboxy lyase (EC 4.1.1.73), encoded by Annotated_BL225C.CDS.10619 and Annotated_BL225C.CDS.10619.
- NAD + 3-Hydroxyisobutyrate <=> NADH + H+ + 3-Oxo-2-methylpropanoate in the cytosol. 3-Hydroxy-2-methylpropanoate:NAD+ oxidoreductase (EC 1.1.1.31), encoded by (Annotated_BL225C.CDS.13518 or Annotated_BL225C.CDS.13491) or (Annotated_BL225C.CDS.9206 or Annotated_BL225C.CDS.7300).
- CoA + NAD + 3-Oxo-2-methylpropanoate <=> NADH + CO2 + Propionyl-CoA in the cytosol. 2-Methyl-3-oxopropanoate:NAD+ oxidoreductase (CoA-propanoylating) (EC 1.2.1.27), encoded by Annotated_BL225C.CDS.7479.
- H2O + NG,NG-Dimethyl-L-arginine => (CH3)2NH + Citrulline in the cytosol. NG,NG-Dimethyl-L-arginine dimethylamidohydrolase (EC 3.5.3.18), encoded by Annotated_BL225C.CDS.12584.
- O2 + 2 Isobutyryl-CoA => 2 H2O + 2 Methacrylyl-CoA in the cytosol. 2-Methylpropanoyl-CoA:oxygen 2,3-oxidoreductase (EC 1.3.99.2), encoded by Annotated_BL225C.CDS.11782 or Annotated_BL225C.CDS.9207 or Annotated_BL225C.CDS.11177.
- ALCTT <=> 2-Oxo-3-hydroxyisovalerate in the cytosol. 2-Acetolactate methylmutase (EC 5.4.99.3), encoded by Annotated_BL225C.CDS.9019.
- 4a-Hydroxytetrahydrobiopterin <=> H2O + Dihydrobiopterin in the cytosol. 4a-hydroxytetrahydrobiopterin hydro-lyase (EC 4.2.1.96), encoded by Annotated_BL225C.CDS.10124.
- ATP + NH3 + Undecaprenyl-diphospho-N-acetylmuramoyl-(N-acetylglucosamine)-L-alanyl-D-glutamyl-L-lysyl-D-alanyl-D-alanine => H+ + Phosphate + ADP + Undecaprenyl-diphospho-N-acetylmuramoyl-(N-acetylglucosamine)-L-alanyl-D-glutaminyl-L-lysyl-D-alanyl-D-alanine in the cytosol. Undecaprenyl-diphospho-N-acetylmuramoyl-(N-acetylglucosamine)- (EC 6.3.1.2), encoded by Annotated_BL225C.CDS.8524.
- ATP + NH3 + Undecaprenyl-diphospho-N-acetylmuramoyl--N-acetylglucosamine-L-ala-D-glu-meso-2-6-diaminopimeloyl-D-ala-D-ala => H+ + Phosphate + ADP + Undecaprenyl-diphospho-N-acetylmuramoyl-(N-acetylglucosamine)-L-alanyl-D-glutaminyl-meso-2,6-diaminopimeloyl-D-alanyl-D-alanine in the cytosol. Undecaprenyl-diphospho-N-acetylmuramoyl-(N-acetylglucosamine)- (EC 6.3.1.2), encoded by Annotated_BL225C.CDS.8524.
- H2O + DKDI => H+ + DKH in the cytosol. rxn03931 (EC 3.7.1.-), encoded by Annotated_BL225C.CDS.10594.
- ATP + DKH <=> ADP + DKHP in the cytosol. ATP:5-dehydro-2-deoxy-D-gluconate 6-phosphotransferase, encoded by Annotated_BL225C.CDS.10592 and Annotated_BL225C.CDS.10595.
- NADH + 2 O2 + 2 NO <=> NAD + H+ + 2 Nitrate in the cytosol. nitric oxide, NAD(P)H2:oxygen oxidoreductase (EC 1.14.12.17), encoded by Annotated_BL225C.CDS.11659.
- NADPH + 2 O2 + 2 NO <=> NADP + H+ + 2 Nitrate in the cytosol. nitric oxide, NADPH2:oxygen oxidoreductase (EC 1.14.12.17), encoded by Annotated_BL225C.CDS.11659.
- H2O + 5-Hydroxyisourate => CO2 + (R)-Allantoin in the cytosol. rxn04132, encoded by (Annotated_BL225C.CDS.12238 or Annotated_BL225C.CDS.12603) or unknown gene.
- H2O + 5-Hydroxyisourate => CO2 + Allantoin in the cytosol. rxn04133, encoded by unknown gene (can also be spontaneous).
- ATP + H2CO3 + AIR => H+ + Phosphate + ADP + 5'-Phosphoribosyl-4-carboxy-5-aminoimidazole in the cytosol. NCAIR synthetase and NCAIR mutase, encoded by Annotated_BL225C.CDS.2819 and Annotated_BL225C.CDS.9750.
- CoA + H+ + ATP + fa1 => PPi + AMP + fa1coa in the cytosol. FACOAL140(ISO) (EC 6.2.1.3), encoded by Annotated_BL225C.CDS.7927 or Annotated_BL225C.CDS.7267 or Annotated_BL225C.CDS.7644 or Annotated_BL225C.CDS.8576.
- CoA + H+ + ATP + fa4 => PPi + AMP + fa4coa in the cytosol. FACOAL150(anteiso) (EC 6.2.1.3), encoded by Annotated_BL225C.CDS.7927 or Annotated_BL225C.CDS.7267 or Annotated_BL225C.CDS.7644 or Annotated_BL225C.CDS.8576.
- CoA + H+ + ATP + fa3 => PPi + AMP + fa3coa in the cytosol. FACOAL150(ISO) (EC 6.2.1.3), encoded by Annotated_BL225C.CDS.7927 or Annotated_BL225C.CDS.7267 or Annotated_BL225C.CDS.7644 or Annotated_BL225C.CDS.8576.
- CoA + H+ + ATP + fa6 => PPi + AMP + fa6coa in the cytosol. FACOAL160(ISO) (EC 6.2.1.3), encoded by Annotated_BL225C.CDS.7927 or Annotated_BL225C.CDS.7267 or Annotated_BL225C.CDS.7644 or Annotated_BL225C.CDS.8576.
- CoA + H+ + ATP + fa12 => PPi + AMP + fa12coa in the cytosol. FACOAL170(anteiso) (EC 6.2.1.3), encoded by Annotated_BL225C.CDS.7927 or Annotated_BL225C.CDS.7267 or Annotated_BL225C.CDS.7644 or Annotated_BL225C.CDS.8576.
- CoA + H+ + ATP + fa11 => PPi + AMP + fa11coa in the cytosol. FACOAL170(ISO) (EC 6.2.1.3), encoded by Annotated_BL225C.CDS.7927 or Annotated_BL225C.CDS.7267 or Annotated_BL225C.CDS.7644 or Annotated_BL225C.CDS.8576.
- NADH + H+ + 2-C-methyl-D-erythritol2-4-cyclodiphosphate => NAD + H2O + 1-Hydroxy-2-methyl-2-butenyl 4-diphosphate in the cytosol. MECDPDH, encoded by Annotated_BL225C.CDS.10177.
- H2O [cytosol] + ATP [cytosol] + 2 Citrate [extracellular space] + fe3 [extracellular space] => fe3 [cytosol] + H+ [cytosol] + Phosphate [cytosol] + ADP [cytosol] + 2 Citrate [cytosol]. iron (III) dicitrate transport via ABC system, encoded by Annotated_BL225C.CDS.13673.
- Citrate <=> Isocitrate in the cytosol. citrate hydro-lyase (EC 4.2.1.3), encoded by Annotated_BL225C.CDS.10136.
- NAD + H2O + Aminoacetaldehyde => NADH + 2 H+ + Glycine in the cytosol. aldehyde dehydrogenase (aminoacetaldehyde, NAD), encoded by (Annotated_BL225C.CDS.11514 or Annotated_BL225C.CDS.11056) or (Annotated_BL225C.CDS.4108 or Annotated_BL225C.CDS.4109).
- NADP + H+ + Reducedferredoxin <=> NADPH + Oxidizedferredoxin in the cytosol. Ferredoxin:NADP+ oxidoreductase (EC 1.18.1.2), encoded by Annotated_BL225C.CDS.8245 or Annotated_BL225C.CDS.11532.
- Ubiquinone-8 + Glycolate <=> Glyoxalate + Ubiquinol-8 in the cytosol. Glycolate oxidase, encoded by Annotated_BL225C.CDS.425 and Annotated_BL225C.CDS.7535 and Annotated_BL225C.CDS.7536.
- NAD + H2O + Glyoxalate <=> NADH + 2 H+ + Oxalate in the cytosol. aldehyde dehydrogenase (glyoxylate, NAD), encoded by (Annotated_BL225C.CDS.11514 or Annotated_BL225C.CDS.11056) or (Annotated_BL225C.CDS.4108 or Annotated_BL225C.CDS.4109).
- Glycolate + 2-Demethylmenaquinone 8 => Glyoxalate + 2-Demethylmenaquinol 8 in the cytosol. Glycolate oxidase, encoded by Annotated_BL225C.CDS.425 and Annotated_BL225C.CDS.7535 and Annotated_BL225C.CDS.7536.
- H2O + H+ + L-2-Lysophosphatidylethanolamine => Glycerophosphoethanolamine + ocdca in the cytosol. Lysophospholipase L1 (2-acylglycerophosphoethanolamine, n-C18:0) (periplasm) (EC 3.1.1.5), encoded by Annotated_BL225C.CDS.9786 or Annotated_BL225C.CDS.9158.
- H2O + 2-tetradec-7-enoyl-sn-glycerol 3-phosphate => tetradecenoate + H+ + Glycerol-3-phosphate in the cytosol. Lysophospholipase L2 (2-acylglycerophosphotidate, n-C14:1) (EC 3.1.1.5), encoded by Annotated_BL225C.CDS.9786 or Annotated_BL225C.CDS.9158.
- H2O + 2-Acyl-sn-glycero-3-phosphoethanolamine tetradec-7-enoyl => tetradecenoate + H+ + Glycerophosphoethanolamine in the cytosol. Lysophospholipase L2 (2-acylglycerophosphoethanolamine, n-C14:1) (EC 3.1.1.5), encoded by Annotated_BL225C.CDS.9786 or Annotated_BL225C.CDS.9158.
- H2O + 2-Acyl-sn-glycero-3-phosphoglycerol tetradec-7-enoyl => tetradecenoate + H+ + Glycerophosphoglycerol in the cytosol. Lysophospholipase L2 (2-acylglycerophosphoglycerol, n-C14:1) (EC 3.1.1.5), encoded by Annotated_BL225C.CDS.9786 or Annotated_BL225C.CDS.9158.
- NADH + H+ + 2-Demethylmenaquinone 8 => NAD + 2-Demethylmenaquinol 8 in the cytosol. NADH dehydrogenase (demethylmenaquinone-8 & 0 protons) (EC 1.6.5.2, 1.6.5.3), encoded by Annotated_BL225C.CDS.9031 or Annotated_BL225C.CDS.12248.
- H2O + ATP + Sulfate + GTP <=> PPi + Phosphate + GDP + APS in the cytosol. Sulfate adenyltransferase, encoded by ((Annotated_BL225C.CDS.7700 or Annotated_BL225C.CDS.12661) and (Annotated_BL225C.CDS.12660 or Annotated_BL225C.CDS.7699)) or ((Annotated_BL225C.CDS.11562) and (Annotated_BL225C.CDS.11563)).
- trdrd + APS => Sulfite + AMP + trdox in the cytosol. APSPTi (EC 1.8.4.10), encoded by Annotated_BL225C.CDS.7701 and Annotated_BL225C.CDS.7701.
- H2O + trdox + Peptide-L-methionine <=> trdrd + Peptide-L-methionine (R)-S-oxide in the cytosol. peptide-methionine:thioredoxin-disulfide S-oxidoreductase (EC 1.8.4.12), encoded by Annotated_BL225C.CDS.7747 or Annotated_BL225C.CDS.7221 or Annotated_BL225C.CDS.10660.
- trdrd + O-Acetyl-L-serine + H2S2O3 => Acetate + Sulfite + trdox + L-Cysteine in the cytosol. cysteine synthase (Thiosulfate) (EC 2.5.1.47, 2.5.1.49), encoded by Annotated_BL225C.CDS.10581 or Annotated_BL225C.CDS.8502.
- H2O2 + trdrd => 2 H2O + trdox in the cytosol. hydrogen peroxide reductase (thioredoxin) (EC 1.11.1.-), encoded by Annotated_BL225C.CDS.10775.
- GMP + dATP <=> GDP + dADP in the cytosol. guanylate kinase (GMP:dATP), encoded by Annotated_BL225C.CDS.7913 or Annotated_BL225C.CDS.12553.
- 2 H2O + Arabinan => 3 L-Arabinose in the cytosol. alpha-N-arabinofuranosidase (EC 3.2.1.55), encoded by Annotated_BL225C.CDS.12350.
- H+ + AMP + Triphosphate <=> PPi + ADP in the cytosol. adenylate kinase (Inorganic triphosphate), encoded by Annotated_BL225C.CDS.8143.
- S-Adenosyl-L-methionine + 2-Demethylmenaquinone 8 => H+ + S-Adenosyl-homocysteine + Menaquinone 8 in the cytosol. S-adenosylmethione:2-demethylmenaquinone methyltransferase, encoded by Annotated_BL225C.CDS.10606.
- S-Dihydroorotate + Menaquinone 8 => Orotate + Menaquinol 8 in the cytosol. dihydroorotic acid (menaquinone-8) (EC 1.3.3.1), encoded by Annotated_BL225C.CDS.7316.
- Glycolate + Menaquinone 8 => Glyoxalate + Menaquinol 8 in the cytosol. Glycolate oxidase, encoded by Annotated_BL225C.CDS.425 and Annotated_BL225C.CDS.7535 and Annotated_BL225C.CDS.7536.
- NADH + H+ + Menaquinone 8 => NAD + Menaquinol 8 in the cytosol. NADH dehydrogenase (menaquinone-8 & 0 protons) (EC 1.6.5.3), encoded by Annotated_BL225C.CDS.9031 or Annotated_BL225C.CDS.12248.
- 0.5 O2 + Precorrin 3A <=> Precorrin 3B in the cytosol. Precorrin 3A + Oxygen <=> Precorrin 3B, encoded by Annotated_BL225C.CDS.9886.
- NADH + Nitrous oxide => NAD + H2O + N2 in the cytosol. Nitrogen:(NAD) oxidoreductase (N2O-forming) (EC 1.7.99.6), encoded by Annotated_BL225C.CDS.11653.
- O2 + 2-Octaprenyl-6-methoxyphenol => H2O + 2-Octaprenyl-6-methoxy-1,4-benzoquinone in the cytosol. 2-octaprenyl-6-methoxyphenol hydroxylase, encoded by Annotated_BL225C.CDS.10092 or Annotated_BL225C.CDS.8559.
- H2O + gly-pro-L => H+ + L-Proline + Glycine in the cytosol. aminopeptidase, encoded by Annotated_BL225C.CDS.10393 or Annotated_BL225C.CDS.11821 or Annotated_BL225C.CDS.7789 or (Annotated_BL225C.CDS.12275 or Annotated_BL225C.CDS.8614) or Annotated_BL225C.CDS.7920.
- H2O + Ala-Leu => L-Alanine + L-Leucine in the cytosol. aminopeptidase (EC 3.4.13.18), encoded by Annotated_BL225C.CDS.10393 or Annotated_BL225C.CDS.11821 or Annotated_BL225C.CDS.7789 or (Annotated_BL225C.CDS.12275 or Annotated_BL225C.CDS.8614) or Annotated_BL225C.CDS.7920.
- 100 H2O + 121.91 ATP + 21.91 UTP + 28.09 GTP + 28.09 CTP => RNA + 100 PPi + 100 H+ + 100 Phosphate + 100 ADP in the cytosol. RNA transcription, encoded by Annotated_BL225C.CDS.9322 and Annotated_BL225C.CDS.9274 and Annotated_BL225C.CDS.7226 and unknown gene and Annotated_BL225C.CDS.8146 and unknown gene and Annotated_BL225C.CDS.10151 and Annotated_BL225C.CDS.9677 and Annotated_BL225C.CDS.8114 and unknown gene and Annotated_BL225C.CDS.7837 and Annotated_BL225C.CDS.8113 and Annotated_BL225C.CDS.10478.
- O2 + 2 2-Methylbutyryl-CoA => 2 H2O + 2 Tiglyl-CoA in the cytosol. (S)-2-methylbutanoyl-CoA:oxygen 2,3-oxidoreductase (EC 1.3.99.2), encoded by Annotated_BL225C.CDS.11782 or Annotated_BL225C.CDS.9207 or Annotated_BL225C.CDS.11177.
- FADH2 + Tiglyl-CoA => FAD + 2-Methylbutyryl-CoA in the cytosol. (S)-2-methylbutanoyl-CoA:acceptor 2,3-oxidoreductase (EC 1.3.99.12), encoded by Annotated_BL225C.CDS.13489.
- Holo-[carboxylase] + ATP + H2CO3 <=> H+ + Phosphate + ADP + Carboxybiotin-carboxyl-carrier protein in the cytosol. biotin-carboxyl-carrier-protein:carbon-dioxide ligase (ADP-forming) (EC 6.3.4.14), encoded by Annotated_BL225C.CDS.8084 and Annotated_BL225C.CDS.8085.
- Acetyl-CoA + Carboxybiotin-carboxyl-carrier protein => Holo-[carboxylase] + Malonyl-CoA in the cytosol. Acetyl-CoA:carbon-dioxide ligase (ADP-forming) (EC 6.4.1.2), encoded by Annotated_BL225C.CDS.10271 and Annotated_BL225C.CDS.9646.